Cardiolipin Biosynthesis CL(10:0/17:0/i-17:0/i-18:0) (SMP0600389)

Organism: Rattus norvegicus
Category: Metabolite Pathway / Metabolic
Propagated by homology from SMP0178528

Summary
Cardiolipin (CL) is an important component of the inner mitochondrial membrane where it constitutes about 20% of the total lipid composition. It is essential for the optimal function of numerous enzymes that are involved in mitochondrial energy metabolism (Wikipedia). Cardiolipin biosynthesis occurs mainly in the mitochondria, but there also exists an alternative synthesis route for CDP-diacylglycerol that takes place in the endoplasmic reticulum. This second route may supplement this pathway. All membrane-localized enzymes are coloured dark green in the image. First, dihydroxyacetone phosphate (or glycerone phosphate) from glycolysis is used by the cytosolic enzyme glycerol-3-phosphate dehydrogenase [NAD(+)] to synthesize sn-glycerol 3-phosphate. Second, the mitochondrial outer membrane enzyme glycerol-3-phosphate acyltransferase esterifies an acyl-group to the sn-1 position of sn-glycerol 3-phosphate to form 1-acyl-sn-glycerol 3-phosphate (lysophosphatidic acid or LPA). Third, the enzyme 1-acyl-sn-glycerol-3-phosphate acyltransferase converts LPA into phosphatidic acid (PA or 1,2-diacyl-sn-glycerol 3-phosphate) by esterifying an acyl-group to the sn-2 position of the glycerol backbone. PA is then transferred to the inner mitochondrial membrane to continue cardiolipin synthesis. Fourth, magnesium-dependent phosphatidate cytidylyltransferase catalyzes the conversion of PA into CDP-diacylglycerol. Fifth, CDP-diacylglycerol--glycerol-3-phosphate 3-phosphatidyltransferase synthesizes phosphatidylglycerophosphate (PGP). Sixth, phosphatidylglycerophosphatase and protein-tyrosine phosphatase dephosphorylates PGP to form phosphatidylglycerol (PG). Last, cardiolipin synthase catalyzes the synthesis of cardiolipin by transferring a phosphatidyl group from a second CDP-diacylglycerol to PG. It requires a divalent metal cation cofactor.

References
PMID 15057822, PMID 22673903, PMID 15489334, PMID 15632090